Tropane, piperidine and pyridine alkaloid biosynthesis in Toxoplasma gondii ME49
Subsystem of model_Tgondii_diamond (BioSystemsUM/merlinv4_paper), a genome-scale metabolic model of Toxoplasma gondii ME49. It holds 3 reactions and 5 genes.

1. (S)-2,3,4,5-Tetrahydropyridine-2-carboxylate + H2O <=> L-2-Aminoadipate 6-semialdehyde (R02317__in), EC 1.2.1.31, 1.4.1.18
   H2O + (S)-2,3,4,5-Tetrahydropyridine-2-carboxylate ⇌ L-2-Aminoadipate 6-semialdehyde  (inside)

2. L-Lysine <=> Cadaverine + CO2 (R00462__in), EC 4.1.1.18
   L-Lysine ⇌ Cadaverine + CO2  (inside)
   Genes: TGME49_236570

3. L-Phenylalanine + 2-Oxoglutarate <=> Phenylpyruvate + L-Glutamate (R00694__in), EC 2.6.1.57, 2.6.1.5, 2.6.1.1, 2.6.1.9
   2-Oxoglutarate + L-Phenylalanine ⇌ L-Glutamate + Phenylpyruvate  (inside)
   Genes: TGME49_248600 or TGME49_310680 or TGME49_314295 or TGME49_248550

Genes: TGME49_236570, TGME49_248600, TGME49_310680, TGME49_314295, TGME49_248550